A KEGG organism pathway
Organism: Verrucomicrobia bacterium S94 (Prokaryotes > Bacteria > Verrucomicrobiota > unclassified Verrucomicrobia)
Projected from a reference pathway through KEGG orthologs, so not all of it need apply to this organism.

[Reaction sequence 1]
1. Acetyl-[acyl-carrier protein] + Malonyl-[acyl-carrier protein] => Acetoacetyl-[acp]. Acetyl-[acyl-carrier protein] + Malonyl-[acyl-carrier protein] <=> Acetoacetyl-[acp] + CO2 + Acyl-carrier protein (R04355, EC 2.3.1.179). Catalysed by 3-oxoacyl-[acyl-carrier-protein] synthase II: fabF (EGM51_03565), EGM51_13815.
2. Acetoacetyl-[acp] => (3R)-3-Hydroxybutanoyl-[acyl-carrier protein]. (3R)-3-Hydroxybutanoyl-[acyl-carrier protein] + NADP+ <=> Acetoacetyl-[acp] + NADPH + H+ (R04533, EC 1.1.1.100). Catalysed by 3-oxoacyl-[acyl-carrier protein] reductase: fabG (EGM51_03555), EGM51_13675.
3. (3R)-3-Hydroxybutanoyl-[acyl-carrier protein] => But-2-enoyl-[acyl-carrier protein]. (3R)-3-Hydroxybutanoyl-[acyl-carrier protein] <=> But-2-enoyl-[acyl-carrier protein] + H2O (R04428, EC 4.2.1.59). Catalysed by 3-hydroxyacyl-[acyl-carrier-protein] dehydratase: fabZ (EGM51_12480).
4. But-2-enoyl-[acyl-carrier protein] => Butyryl-[acp]. Butyryl-[acp] + NAD+ <=> But-2-enoyl-[acyl-carrier protein] + NADH + H+ (R04429, EC 1.3.1.9). Catalysed by enoyl-[acyl-carrier protein] reductase I: EGM51_10895. Alternatively: Butyryl-[acp] + NADP+ <=> But-2-enoyl-[acyl-carrier protein] + NADPH + H+ (R04430, EC 1.3.1.10). Catalysed by enoyl-[acyl-carrier protein] reductase I: EGM51_10895.
5. Butyryl-[acp] + Malonyl-[acyl-carrier protein] => 3-Oxohexanoyl-[acp]. Butyryl-[acp] + Malonyl-[acyl-carrier protein] <=> 3-Oxohexanoyl-[acp] + CO2 + Acyl-carrier protein (R04952, EC 2.3.1.179). Catalysed by 3-oxoacyl-[acyl-carrier-protein] synthase II: fabF, EGM51_13815.
6. 3-Oxohexanoyl-[acp] => (3R)-3-Hydroxyhexanoyl-[acyl-carrier protein]. (3R)-3-Hydroxyhexanoyl-[acyl-carrier protein] + NADP+ <=> 3-Oxohexanoyl-[acp] + NADPH + H+ (R04953, EC 1.1.1.100). Catalysed by 3-oxoacyl-[acyl-carrier protein] reductase: fabG, EGM51_13675.
7. (3R)-3-Hydroxyhexanoyl-[acyl-carrier protein] => trans-Hex-2-enoyl-[acp]. (3R)-3-Hydroxyhexanoyl-[acyl-carrier protein] <=> trans-Hex-2-enoyl-[acp] + H2O (R04954, EC 4.2.1.59). Catalysed by 3-hydroxyacyl-[acyl-carrier-protein] dehydratase: fabZ.
8. trans-Hex-2-enoyl-[acp] => Hexanoyl-[acp]. Hexanoyl-[acp] + NAD+ <=> trans-Hex-2-enoyl-[acp] + NADH + H+ (R04955, EC 1.3.1.9). Catalysed by enoyl-[acyl-carrier protein] reductase I: EGM51_10895. Alternatively: Hexanoyl-[acp] + NADP+ <=> trans-Hex-2-enoyl-[acp] + NADPH + H+ (R04956, EC 1.3.1.10). Catalysed by enoyl-[acyl-carrier protein] reductase I: EGM51_10895.
9. Hexanoyl-[acp] + Malonyl-[acyl-carrier protein] => 3-Oxooctanoyl-[acp]. Hexanoyl-[acp] + Malonyl-[acyl-carrier protein] <=> 3-Oxooctanoyl-[acp] + CO2 + Acyl-carrier protein (R04957, EC 2.3.1.179). Catalysed by 3-oxoacyl-[acyl-carrier-protein] synthase II: fabF, EGM51_13815.
10. 3-Oxooctanoyl-[acp] => (3R)-3-Hydroxyoctanoyl-[acyl-carrier protein]. (3R)-3-Hydroxyoctanoyl-[acyl-carrier protein] + NADP+ <=> 3-Oxooctanoyl-[acp] + NADPH + H+ (R04536, EC 1.1.1.100). Catalysed by 3-oxoacyl-[acyl-carrier protein] reductase: fabG, EGM51_13675.
11. (3R)-3-Hydroxyoctanoyl-[acyl-carrier protein] => trans-Oct-2-enoyl-[acp]. (3R)-3-Hydroxyoctanoyl-[acyl-carrier protein] <=> trans-Oct-2-enoyl-[acp] + H2O (R04537, EC 4.2.1.59). Catalysed by 3-hydroxyacyl-[acyl-carrier-protein] dehydratase: fabZ.
12. trans-Oct-2-enoyl-[acp] => Octanoyl-[acp]. Octanoyl-[acp] + NAD+ <=> trans-Oct-2-enoyl-[acp] + NADH + H+ (R04958, EC 1.3.1.9). Catalysed by enoyl-[acyl-carrier protein] reductase I: EGM51_10895. Alternatively: Octanoyl-[acp] + NADP+ <=> trans-Oct-2-enoyl-[acp] + NADPH + H+ (R04959, EC 1.3.1.10). Catalysed by enoyl-[acyl-carrier protein] reductase I: EGM51_10895.
13. Octanoyl-[acp] + Malonyl-[acyl-carrier protein] => 3-Oxodecanoyl-[acp]. Octanoyl-[acp] + Malonyl-[acyl-carrier protein] <=> 3-Oxodecanoyl-[acp] + CO2 + Acyl-carrier protein (R04960, EC 2.3.1.179). Catalysed by 3-oxoacyl-[acyl-carrier-protein] synthase II: fabF, EGM51_13815.
14. 3-Oxodecanoyl-[acp] => (3R)-3-Hydroxydecanoyl-[acyl-carrier protein]. (3R)-3-Hydroxydecanoyl-[acyl-carrier protein] + NADP+ <=> 3-Oxodecanoyl-[acp] + NADPH (R04534, EC 1.1.1.100). Catalysed by 3-oxoacyl-[acyl-carrier protein] reductase: fabG, EGM51_13675.
15. (3R)-3-Hydroxydecanoyl-[acyl-carrier protein] => trans-Dec-2-enoyl-[acp]. (3R)-3-Hydroxydecanoyl-[acyl-carrier protein] <=> trans-Dec-2-enoyl-[acp] + H2O (R04535, EC 4.2.1.59). Catalysed by 3-hydroxyacyl-[acyl-carrier-protein] dehydratase: fabZ.
16. trans-Dec-2-enoyl-[acp] => Decanoyl-[acp]. Decanoyl-[acp] + NAD+ <=> trans-Dec-2-enoyl-[acp] + NADH + H+ (R04961, EC 1.3.1.9). Catalysed by enoyl-[acyl-carrier protein] reductase I: EGM51_10895. Alternatively: Decanoyl-[acp] + NADP+ <=> trans-Dec-2-enoyl-[acp] + NADPH + H+ (R04962, EC 1.3.1.10). Catalysed by enoyl-[acyl-carrier protein] reductase I: EGM51_10895.
17. Decanoyl-[acp] + Malonyl-[acyl-carrier protein] => 3-Oxododecanoyl-[acp]. Decanoyl-[acp] + Malonyl-[acyl-carrier protein] <=> 3-Oxododecanoyl-[acp] + CO2 + Acyl-carrier protein (R04963, EC 2.3.1.179). Catalysed by 3-oxoacyl-[acyl-carrier-protein] synthase II: fabF, EGM51_13815.
18. 3-Oxododecanoyl-[acp] => (3R)-3-Hydroxydodecanoyl-[acyl-carrier protein]. (3R)-3-Hydroxydodecanoyl-[acyl-carrier protein] + NADP+ <=> 3-Oxododecanoyl-[acp] + NADPH + H+ (R04964, EC 1.1.1.100). Catalysed by 3-oxoacyl-[acyl-carrier protein] reductase: fabG, EGM51_13675.
19. (3R)-3-Hydroxydodecanoyl-[acyl-carrier protein] => trans-Dodec-2-enoyl-[acp]. (3R)-3-Hydroxydodecanoyl-[acyl-carrier protein] <=> trans-Dodec-2-enoyl-[acp] + H2O (R04965, EC 4.2.1.59). Catalysed by 3-hydroxyacyl-[acyl-carrier-protein] dehydratase: fabZ.
20. trans-Dodec-2-enoyl-[acp] => Dodecanoyl-[acyl-carrier protein]. Dodecanoyl-[acyl-carrier protein] + NAD+ <=> trans-Dodec-2-enoyl-[acp] + NADH + H+ (R04724, EC 1.3.1.9). Catalysed by enoyl-[acyl-carrier protein] reductase I: EGM51_10895. Alternatively: Dodecanoyl-[acyl-carrier protein] + NADP+ <=> trans-Dodec-2-enoyl-[acp] + NADPH + H+ (R04725, EC 1.3.1.10). Catalysed by enoyl-[acyl-carrier protein] reductase I: EGM51_10895.
21. Dodecanoyl-[acyl-carrier protein] + Malonyl-[acyl-carrier protein] => 3-Oxotetradecanoyl-[acp]. Dodecanoyl-[acyl-carrier protein] + Malonyl-[acyl-carrier protein] <=> 3-Oxotetradecanoyl-[acp] + CO2 + Acyl-carrier protein (R04726, EC 2.3.1.179). Catalysed by 3-oxoacyl-[acyl-carrier-protein] synthase II: fabF, EGM51_13815.
22. 3-Oxotetradecanoyl-[acp] => (3R)-3-Hydroxytetradecanoyl-[acyl-carrier protein]. (3R)-3-Hydroxytetradecanoyl-[acyl-carrier protein] + NADP+ <=> 3-Oxotetradecanoyl-[acp] + NADPH + H+ (R04566, EC 1.1.1.100). Catalysed by 3-oxoacyl-[acyl-carrier protein] reductase: fabG, EGM51_13675.
23. (3R)-3-Hydroxytetradecanoyl-[acyl-carrier protein] => trans-Tetradec-2-enoyl-[acp]. (3R)-3-Hydroxytetradecanoyl-[acyl-carrier protein] <=> trans-Tetradec-2-enoyl-[acp] + H2O (R04568, EC 4.2.1.59). Catalysed by 3-hydroxyacyl-[acyl-carrier-protein] dehydratase: fabZ.
24. trans-Tetradec-2-enoyl-[acp] => Tetradecanoyl-[acp]. Tetradecanoyl-[acp] + NAD+ <=> trans-Tetradec-2-enoyl-[acp] + NADH + H+ (R04966, EC 1.3.1.9). Catalysed by enoyl-[acyl-carrier protein] reductase I: EGM51_10895. Alternatively: Tetradecanoyl-[acp] + NADP+ <=> trans-Tetradec-2-enoyl-[acp] + NADPH + H+ (R04967, EC 1.3.1.10). Catalysed by enoyl-[acyl-carrier protein] reductase I: EGM51_10895.
25. Tetradecanoyl-[acp] + Malonyl-[acyl-carrier protein] => 3-Oxohexadecanoyl-[acp]. Tetradecanoyl-[acp] + Malonyl-[acyl-carrier protein] <=> 3-Oxohexadecanoyl-[acp] + CO2 + Acyl-carrier protein (R04968, EC 2.3.1.179). Catalysed by 3-oxoacyl-[acyl-carrier-protein] synthase II: fabF, EGM51_13815.
26. 3-Oxohexadecanoyl-[acp] => (3R)-3-Hydroxypalmitoyl-[acyl-carrier protein]. (3R)-3-Hydroxypalmitoyl-[acyl-carrier protein] + NADP+ <=> 3-Oxohexadecanoyl-[acp] + NADPH + H+ (R04543, EC 1.1.1.100). Catalysed by 3-oxoacyl-[acyl-carrier protein] reductase: fabG, EGM51_13675.
27. (3R)-3-Hydroxypalmitoyl-[acyl-carrier protein] => trans-Hexadec-2-enoyl-[acp]. (3R)-3-Hydroxypalmitoyl-[acyl-carrier protein] <=> trans-Hexadec-2-enoyl-[acp] + H2O (R04544, EC 4.2.1.59). Catalysed by 3-hydroxyacyl-[acyl-carrier-protein] dehydratase: fabZ.
28. trans-Hexadec-2-enoyl-[acp] => Hexadecanoyl-[acp]. Hexadecanoyl-[acp] + NAD+ <=> trans-Hexadec-2-enoyl-[acp] + NADH + H+ (R04969, EC 1.3.1.9). Catalysed by enoyl-[acyl-carrier protein] reductase I: EGM51_10895. Alternatively: Hexadecanoyl-[acp] + NADP+ <=> trans-Hexadec-2-enoyl-[acp] + NADPH + H+ (R04970, EC 1.3.1.10). Catalysed by enoyl-[acyl-carrier protein] reductase I: EGM51_10895.

[Reaction sequence 2 (genes listed for only part of it)]
1. Acetyl-CoA => Malonyl-CoA. ATP + Acetyl-CoA + HCO3- <=> ADP + Orthophosphate + Malonyl-CoA (R00742, EC 6.4.1.2). Catalysed by acetyl-CoA carboxylase, biotin carboxylase subunit: accC (EGM51_11050); acetyl-CoA carboxylase carboxyl transferase subunit alpha: EGM51_03485; acetyl-CoA carboxylase carboxyl transferase subunit beta: EGM51_12590; acetyl-CoA carboxylase biotin carboxyl carrier protein: accB (EGM51_11055).
2. Malonyl-CoA => Malonyl-[acyl-carrier protein]. Malonyl-CoA + Acyl-carrier protein <=> CoA + Malonyl-[acyl-carrier protein] (R01626, EC 2.3.1.39). Catalysed by [acyl-carrier-protein] S-malonyltransferase: fabD (EGM51_03550).
3. From the substrate of step 1: Acetyl-CoA => Acetyl-[acyl-carrier protein]. Reaction R01624. No gene is listed for this step.
4. Acetyl-[acyl-carrier protein] + Malonyl-[acyl-carrier protein] => Acetoacetyl-[acp]. Reaction R04355 (fabF, EGM51_13815), as in step 1 of reaction sequence 1.
  Alternative to steps 3-4: Acetyl-CoA + Malonyl-[acyl-carrier protein] => Acetoacetyl-[acp]. Acetyl-CoA + Malonyl-[acyl-carrier protein] <=> Acetoacetyl-[acp] + CoA + CO2 (R10707, EC 2.3.1.180). Catalysed by 3-oxoacyl-[acyl-carrier-protein] synthase III: EGM51_03545.

[Further reactions]
  Hexadecanoic acid => Palmitoyl-CoA. ATP + Hexadecanoic acid + CoA <=> AMP + Palmitoyl-CoA + Diphosphate (R01280, EC 6.2.1.3). Catalysed by long-chain-fatty-acid---CoA ligase: EGM51_16205.
  Hexadecanoyl-[acp] => 3-Oxostearoyl-[acp]. Hexadecanoyl-[acp] + Malonyl-[acyl-carrier protein] <=> 3-Oxostearoyl-[acp] + Acyl-carrier protein + CO2 (R07762, EC 2.3.1.179). Catalysed by 3-oxoacyl-[acyl-carrier-protein] synthase II: fabF, EGM51_13815.
  3-Oxostearoyl-[acp] => (3R)-3-Hydroxyoctadecanoyl-[acyl-carrier protein]. 3-Oxostearoyl-[acp] + NADPH + H+ <=> (3R)-3-Hydroxyoctadecanoyl-[acyl-carrier protein] + NADP+ (R07763, EC 1.1.1.100). Catalysed by 3-oxoacyl-[acyl-carrier protein] reductase: fabG, EGM51_13675.
  (3R)-3-Hydroxyoctadecanoyl-[acyl-carrier protein] => (2E)-Octadecenoyl-[acp]. (3R)-3-Hydroxyoctadecanoyl-[acyl-carrier protein] <=> (2E)-Octadecenoyl-[acp] + H2O (R07764, EC 2.3.1.-, 4.2.1.-). Catalysed by 3-hydroxyacyl-[acyl-carrier-protein] dehydratase: fabZ.
  (2E)-Octadecenoyl-[acp] => Octadecanoyl-[acyl-carrier protein]. (2E)-Octadecenoyl-[acp] + NADH + H+ <=> Octadecanoyl-[acyl-carrier protein] + NAD+ (R07765, EC 1.3.1.9). Catalysed by enoyl-[acyl-carrier protein] reductase I: EGM51_10895.

This pathway is Fatty acid metabolism - Verrucomicrobia bacterium S94.
KEGG pathway vbs01212
Class: Pathway map

[Modules complete in this genome]
  beta-Oxidation, acyl-CoA synthesis (M00086)
  Fatty acid biosynthesis, initiation (M00082)
  Fatty acid biosynthesis, elongation (M00083)
